One subsystem of SRR9220585.asm1 (Gibbons-Lab/2021_microbiome_course_data), a genome-scale metabolic model of an organism or community that the file does not name: 15 reactions and 62 genes.
The model file names no subsystems; reactions are grouped by the subsystem or pathway that their identifiers have in BiGG, VMH, KEGG or MetaCyc, so a group may be only a fragment of its pathway.

1. Glucose 6-phosphate dehydrogenase, EC 1.1.1.363, 1.1.1.49
   D-Glucose 6-phosphate + NADP+ <=> 6-phospho-D-glucono-1,5-lactone + H+ + NADPH  (cytosol)
   Genes: k141_10_242 or k141_1135_13 or k141_167_7 or k141_172_4
   Rhea 15841, 15842; KEGG R00835; MetaNetX MNXR99907

2. 6-phosphogluconolactonase, EC 3.1.1.31
   6-phospho-D-glucono-1,5-lactone + H2O => 6-Phospho-D-gluconate + H+  (cytosol)
   Genes: k141_1135_12 or k141_1135_13 or k141_1317_17 or k141_138_40 or k141_1408_2 or k141_167_6 or k141_167_7 or k141_172_3 or k141_172_4
   Rhea 12556, 12557; KEGG R02035; MetaNetX MNXR102539

3. 6-phosphogluconate dehydratase, EC 4.2.1.12
   6-Phospho-D-gluconate => 2-Dehydro-3-deoxy-D-gluconate 6-phosphate + H2O  (cytosol)
   Genes: k141_10_241 or k141_10_39 or k141_1186_2
   Rhea 17277, 17278; KEGG R02036; MetaNetX MNXR97898

4. 2-dehydro-3-deoxy-phosphogluconate aldolase, EC 4.1.2.14, 4.1.2.55
   2-Dehydro-3-deoxy-D-gluconate 6-phosphate => Glyceraldehyde 3-phosphate + Pyruvate  (cytosol)
   Genes: k141_10_240 or k141_72_3 or k141_744_30
   Rhea 17089, 17090; KEGG R05605; MetaNetX MNXR97897

5. Transaldolase, EC 2.2.1.2
   Glyceraldehyde 3-phosphate + Sedoheptulose 7-phosphate <=> D-Erythrose 4-phosphate + D-Fructose 6-phosphate  (cytosol)
   Genes: k141_1016_2 or k141_1439_10 or k141_1558_45 or k141_360_121 or k141_528_178 or k141_862_20
   Rhea 17053, 17054; KEGG R01827; MetaNetX MNXR104715

6. Sedoheptulose 1,7-bisphosphate D-glyceraldehyde-3-phosphate-lyase, EC 4.1.2.13
   Sedoheptulose 1,7-bisphosphate <=> Dihydroxyacetone phosphate + D-Erythrose 4-phosphate  (cytosol)
   Genes: k141_1677_152 or k141_1694_45 or k141_1726_58 or k141_1792_128 or k141_637_49 or k141_971_2
   Rhea 30167, 30168; KEGG R01829; MetaNetX MNXR99461

7. Transketolase, EC 2.2.1.1
   D-Erythrose 4-phosphate + D-Xylulose 5-phosphate <=> D-Fructose 6-phosphate + Glyceraldehyde 3-phosphate  (cytosol)
   Genes: k141_1558_44 or k141_1622_27 or k141_1726_43 or k141_193_8 or k141_193_9 or k141_1940_1 or k141_27_12 or k141_381_16 or k141_946_65 or (k141_193_8 and k141_193_9) or (k141_193_8 and k141_27_12) or (k141_193_9 and k141_381_16) or (k141_381_16 and k141_381_17)
   Rhea 27626, 27627; KEGG R01830; MetaNetX MNXR104869

8. Transketolase, EC 2.2.1.1
   Alpha-D-Ribose 5-phosphate + D-Xylulose 5-phosphate <=> Glyceraldehyde 3-phosphate + Sedoheptulose 7-phosphate  (cytosol)
   Genes: k141_1558_44 or k141_1622_27 or k141_1726_43 or k141_193_8 or k141_1940_1 or k141_27_12 or k141_381_16 or k141_946_65 or (k141_193_8 and k141_193_9) or (k141_193_8 and k141_27_12) or (k141_193_9 and k141_381_16) or (k141_381_16 and k141_381_17)
   MetaNetX MNXR104868

9. Phosphofructokinase (s7p), EC 2.7.1.11
   ATP + Sedoheptulose 7-phosphate => ADP + H+ + Sedoheptulose 1,7-bisphosphate  (cytosol)
   Genes: k141_1950_116 or k141_360_87 or k141_917_1
   Rhea 31443, 31444; KEGG R01843; MetaNetX MNXR102510

10. Sedoheptulose-bisphosphatase, EC 3.1.3.11, 3.1.3.37
   H2O + Sedoheptulose 1,7-bisphosphate => Phosphate + Sedoheptulose 7-phosphate  (cytosol)
   Genes: k141_1135_21 or k141_360_96
   Rhea 17461, 17462; KEGG R01845; MetaNetX MNXR104279

11. Phosphogluconate dehydrogenase, EC 1.1.1.351, 1.1.1.44
   6-Phospho-D-gluconate + NADP+ => CO2 + NADPH + D-Ribulose 5-phosphate  (cytosol)
   Genes: k141_1135_15 or k141_172_5 or k141_1792_114 or k141_1851_38
   Rhea 10116, 10117; KEGG R01528; MetaNetX MNXR100389

12. Ribulose 5-phosphate 3-epimerase, EC 5.1.3.1
   D-Ribulose 5-phosphate <=> D-Xylulose 5-phosphate  (cytosol)
   Genes: k141_1770_2 or k141_1962_37 or k141_1998_2 or k141_26_16 or k141_637_176
   Rhea 13677, 13678; KEGG R01529; MetaNetX MNXR104083

13. Ribose-5-phosphate isomerase, EC 5.3.1.6
   Alpha-D-Ribose 5-phosphate <=> D-Ribulose 5-phosphate  (cytosol)
   Genes: k141_1493_13 or k141_1585_8 or k141_1622_28 or k141_1726_74 or k141_597_83 or k141_946_64 or k141_973_2
   MetaNetX MNXR104084

14. Glucose 6 phosphate isomerase, EC 5.1.3.15, 5.3.1.9
   D-Glucose 6-phosphate <=> Beta D glucose 6 phosphate  (cytosol)
   Genes: k141_1108_3 or k141_1557_87 or k141_597_21
   MetaNetX MNXR99909

15. Beta-D-Glucose-6-phosphate NADP+ 1-oxoreductase, EC 1.1.1.363, 1.1.1.49
   Beta D glucose 6 phosphate + NADP+ => 6-phospho-D-glucono-1,5-lactone + H+ + NADPH  (cytosol)
   Genes: k141_10_242 or k141_1135_13 or k141_172_4
   KEGG R02736; MetaNetX MNXR99903

Genes: k141_10_240, k141_72_3, k141_744_30, k141_10_241, k141_10_39, k141_1186_2, k141_1677_152, k141_1694_45, k141_1726_58, k141_1792_128, k141_637_49, k141_971_2, k141_10_242, k141_1135_13, k141_172_4, k141_167_7, k141_1108_3, k141_1557_87, k141_597_21, k141_1135_15, k141_172_5, k141_1792_114, k141_1851_38, k141_1950_116, k141_360_87, k141_917_1, k141_1135_12, k141_1317_17, k141_138_40, k141_1408_2, k141_167_6, k141_172_3, k141_1770_2, k141_1962_37, k141_1998_2, k141_26_16, k141_637_176, k141_1493_13, k141_1585_8, k141_1622_28, k141_1726_74, k141_597_83, k141_946_64, k141_973_2, k141_1135_21, k141_360_96, k141_1016_2, k141_1439_10, k141_1558_45, k141_360_121, k141_528_178, k141_862_20, k141_1558_44, k141_1622_27, k141_1726_43, k141_193_8, k141_1940_1, k141_27_12, k141_381_16, k141_946_65, k141_193_9, k141_381_17

Subsystem: Pentose phosphate pathway